Lipids in an organism or community that the file does not name
Subsystem of SRR9274674.asm1 (Gibbons-Lab/2021_microbiome_course_data), a genome-scale metabolic model of an organism or community that the file does not name. It holds 4 reactions and 6 genes.
The model file names no subsystems; reactions are grouped by the subsystem or pathway that their identifiers have in BiGG, VMH, KEGG or MetaCyc, so a group may be only a fragment of its pathway.

reaction | equation | compartment | EC | gene rule | PMID
ACOAD4_1: Acyl CoA dehydrogenase  decanoyl CoA | Decanoyl CoA + Nicotinamide adenine dinucleotide <=> Trans-Dec-2-enoyl-CoA + H+ + Nicotinamide adenine dinucleotide - reduced | cytosol | 1.3.99.3 | k141_146_58 | -
ACOAD5_1: Acyl CoA dehydrogenase  dodecanoyl CoA | Dodecanoyl CoA n C120CoA + Nicotinamide adenine dinucleotide <=> H+ + Nicotinamide adenine dinucleotide - reduced + Trans Dodec 2 enoyl CoA | cytosol | - | k141_146_58 | -
ACOAD7: Acyl-CoA dehydrogenase (hexadecanoyl-CoA) | Nicotinamide adenine dinucleotide + Palmitoyl-CoA (n-C16:0CoA) <=> H+ + Trans-Hexadec-2-enoyl-CoA + Nicotinamide adenine dinucleotide - reduced | cytosol | - | k141_146_58 | -
KAS2: B-ketoacyl synthetase (n-C14:0) | Acetyl-CoA + 17 H+ + 6 Malonyl CoA + 12 Nicotinamide adenine dinucleotide phosphate - reduced => 6 CO2 + 7 Coenzyme A + 5 H2O + 12 Nicotinamide adenine dinucleotide phosphate + Tetradecanoate (n-C14:0) | cytosol | 2.3.1.41 | (k141_135_31 and k141_148_25 and k141_164_59 and k141_270_51) or (k141_135_31 and k141_148_25 and k141_164_59 and k141_270_51 and k141_441_6) | -